A KEGG organism pathway
Organism: Stieleria maiorica (Prokaryotes > Bacteria > Planctomycetota > Stieleria) (part 2 of 3)
The steps and any description are KEGG's general ones. This genome's genes are matched to them by orthology.

## Reaction sequence 14 (genes listed for only part of it)
Step 1: D-Glucose 1-phosphate <=> ADP-glucose. ATP + D-Glucose 1-phosphate <=> Diphosphate + ADP-glucose (R00948, EC 2.7.7.27). Catalysed by glucose-1-phosphate adenylyltransferase: glgC_1 (Mal15_05970), glgC_2 (Mal15_60600).
Step 2: ADP-glucose <=> Amylose. ADP-glucose + Amylose <=> ADP + Amylose (R02421, EC 2.4.1.21). Catalysed by starch synthase: glgA_1 (Mal15_52940).
Step 3: Amylose <=> Starch (R02110, EC 2.4.1.18). Catalysed by 1,4-alpha-glucan branching enzyme: glgB_1 (Mal15_29240), glgB_2 (Mal15_33400), glgB_3 (Mal15_63150).
Step 4: Starch <=> Maltodextrin. Starch + n H2O <=> (n+1) Maltodextrin (R11261, EC 3.2.1.68). Catalysed by isoamylase: glgX_1 (Mal15_13960), glgX_2 (Mal15_26870), glgX_3 (Mal15_62300).
Step 5: Maltodextrin <=> 1-alpha-D-[(1->4)-alpha-D-Glucosyl](n-1)-alpha-D-glucopyranoside. Reaction R01824. No gene is listed for this step.
Step 6: 1-alpha-D-[(1->4)-alpha-D-Glucosyl](n-1)-alpha-D-glucopyranoside <=> alpha,alpha-Trehalose. 1-alpha-D-[(1->4)-alpha-D-Glucosyl](n-1)-alpha-D-glucopyranoside + H2O <=> alpha,alpha-Trehalose + Maltodextrin (R11256, EC 3.2.1.141). Catalysed by maltooligosyltrehalose trehalohydrolase: treZ (Mal15_45670).

## Reaction sequence 15 (genes listed for only part of it)
Step 1: Ammonia <=> L-Glutamine. ATP + L-Glutamate + Ammonia <=> ADP + Orthophosphate + L-Glutamine (R00253, EC 6.3.1.2). Catalysed by glutamine synthetase: glnII (Mal15_00910), glnA (Mal15_44450).
Step 2: L-Glutamine <=> Carbamoyl phosphate. 2 ATP + L-Glutamine + HCO3- + H2O <=> 2 ADP + Orthophosphate + L-Glutamate + Carbamoyl phosphate (R00575, EC 6.3.5.5). Catalysed by carbamoyl-phosphate synthase large subunit: carB (Mal15_33930); carbamoyl-phosphate synthase small subunit: carA (Mal15_34170).
Step 3: Carbamoyl phosphate <=> L-Citrulline. Carbamoyl phosphate + L-Ornithine <=> Orthophosphate + L-Citrulline (R01398, EC 2.1.3.3). Catalysed by ornithine carbamoyltransferase: argF (Mal15_01240).
Step 4: L-Citrulline <=> N-(L-Arginino)succinate. ATP + L-Citrulline + L-Aspartate <=> AMP + Diphosphate + N-(L-Arginino)succinate (R01954, EC 6.3.4.5). Catalysed by argininosuccinate synthase: argG (Mal15_07560).
Step 5: N-(L-Arginino)succinate <=> L-Arginine. N-(L-Arginino)succinate <=> Fumarate + L-Arginine (R01086, EC 4.3.2.1). Catalysed by argininosuccinate lyase: Mal15_67700.
Step 6: L-Arginine <=> CO2 + Ammonia. Reaction R13308. No gene is listed for this step.

## Reaction sequence 16 (genes listed for only part of it)
Step 1: Acetyl-CoA + Oxaloacetate <=> Citrate. Citrate + CoA <=> Acetyl-CoA + H2O + Oxaloacetate (R00351, EC 2.3.3.1). Catalysed by citrate synthase: gltA2_1 (Mal15_04780), gltA2_2 (Mal15_47640).
Step 2: Citrate <=> cis-Aconitate. Citrate <=> cis-Aconitate + H2O (R01325, EC 4.2.1.3). Catalysed by aconitate hydratase: acoA (Mal15_18620), acn (Mal15_25890), hacA (Mal15_54020).
Step 3: cis-Aconitate <=> Isocitrate. Isocitrate <=> cis-Aconitate + H2O (R01900, EC 4.2.1.3). Catalysed by aconitate hydratase: acoA, acn, hacA.
Step 4: Isocitrate <=> Glyoxylate. Reaction R00479. No gene is listed for this step.
Step 5: Acetyl-CoA + Glyoxylate => (S)-Malate. Reaction R00472 or R00473 then R10612. No gene is listed for this step.
Step 6: (S)-Malate <=> Oxaloacetate. (S)-Malate + NAD+ <=> Oxaloacetate + NADH + H+ (R00342, EC 1.1.1.37). Catalysed by malate dehydrogenase: mdh_1 (Mal15_13220).

## Reaction sequence 17 (genes listed for only part of it)
Step 1: L-Valine <=> 3-Methyl-2-oxobutanoic acid. Reaction R01214 (ilvE, dat), as in step 5 of reaction sequence 1.
Step 2: 3-Methyl-2-oxobutanoic acid <=> 2-Dehydropantoate. 5,10-Methylenetetrahydrofolate + 3-Methyl-2-oxobutanoic acid + H2O <=> Tetrahydrofolate + 2-Dehydropantoate (R01226, EC 2.1.2.11). Catalysed by 3-methyl-2-oxobutanoate hydroxymethyltransferase: panB_1 (Mal15_14490), panB_2 (Mal15_58950).
Step 3: 2-Dehydropantoate <=> (R)-Pantoate. (R)-Pantoate + NADP+ <=> 2-Dehydropantoate + NADPH + H+ (R02472, EC 1.1.1.169). Catalysed by 2-dehydropantoate 2-reductase: panE (Mal15_40220).
Step 4: New starting compound: L-Aspartate <=> beta-Alanine. Reaction R00489. No gene is listed for this step.
Step 5: (R)-Pantoate + beta-Alanine <=> Pantothenate. ATP + (R)-Pantoate + beta-Alanine <=> AMP + Diphosphate + Pantothenate (R02473, EC 6.3.2.1). Catalysed by pantoate--beta-alanine ligase: panC (Mal15_29220).

## Reaction sequence 18
Step 1: Chorismate <=> Prephenate (R01715, EC 5.4.99.5). Catalysed by chorismate mutase: aroH (Mal15_39680); chorismate mutase / prephenate dehydratase: pheA (Mal15_67170).
Step 2: Prephenate <=> Phenylpyruvate. Prephenate <=> Phenylpyruvate + H2O + CO2 (R01373, EC 4.2.1.51). Catalysed by chorismate mutase / prephenate dehydratase: pheA.
Step 3: Phenylpyruvate <=> L-Phenylalanine. L-Phenylalanine + 2-Oxoglutarate <=> Phenylpyruvate + L-Glutamate (R00694, EC 2.6.1.1, 2.6.1.9). Catalysed by aspartate aminotransferase: aspC_1 (Mal15_03970); histidinol-phosphate aminotransferase: hisC.

## Reaction sequence 19 (genes listed for only part of it)
Step 1: Dimethylallyl diphosphate + Isopentenyl diphosphate <=> Geranyl diphosphate. Dimethylallyl diphosphate + Isopentenyl diphosphate <=> Diphosphate + Geranyl diphosphate (R01658, EC 2.5.1.1). Catalysed by farnesyl diphosphate synthase: Mal15_60410.
Step 2: Geranyl diphosphate + Isopentenyl diphosphate <=> trans,trans-Farnesyl diphosphate. Geranyl diphosphate + Isopentenyl diphosphate <=> Diphosphate + trans,trans-Farnesyl diphosphate (R02003, EC 2.5.1.10). Catalysed by farnesyl diphosphate synthase: Mal15_60410.
Step 3: trans,trans-Farnesyl diphosphate + Isopentenyl diphosphate <=> Geranylgeranyl diphosphate. Reaction R02061. No gene is listed for this step.

## Reaction sequence 20 (genes listed for only part of it)
Step 1: D-Glucose 1-phosphate <=> dTDP-glucose. dTTP + D-Glucose 1-phosphate <=> Diphosphate + dTDP-glucose (R02328, EC 2.7.7.24). Catalysed by glucose-1-phosphate thymidylyltransferase: rmlA2 (Mal15_52510).
Step 2: dTDP-glucose <=> dTDP-4-oxo-6-deoxy-D-glucose. dTDP-glucose <=> dTDP-4-oxo-6-deoxy-D-glucose + H2O (R06513, EC 4.2.1.46). Catalysed by dTDP-glucose 4,6-dehydratase: rffG (Mal15_52520).
Step 3: dTDP-4-oxo-6-deoxy-D-glucose <=> dTDP-4-dehydro-beta-L-rhamnose. Reaction R06514. No gene is listed for this step.
Step 4: dTDP-4-dehydro-beta-L-rhamnose <=> dTDP-L-rhamnose. Reaction R02777. No gene is listed for this step.

## Further reactions
* 3-Oxo-OPC8-CoA <=> OPC6-CoA. OPC6-CoA + Acetyl-CoA <=> CoA + 3-Oxo-OPC8-CoA (R07891, EC 2.3.1.16). Catalysed by acetyl-CoA acyltransferase: thlA (Mal15_28960).
* 3-Oxo-OPC6-CoA <=> OPC4-CoA. OPC4-CoA + Acetyl-CoA <=> CoA + 3-Oxo-OPC6-CoA (R07895, EC 2.3.1.16). Catalysed by acetyl-CoA acyltransferase: thlA.
* 3-Oxo-OPC4-CoA <=> (+)-7-Isojasmonic acid CoA. (+)-7-Isojasmonic acid CoA + Acetyl-CoA <=> CoA + 3-Oxo-OPC4-CoA (R07899, EC 2.3.1.16). Catalysed by acetyl-CoA acyltransferase: thlA.
* Acetyl-CoA <=> Acetoacetyl-CoA. 2 Acetyl-CoA <=> CoA + Acetoacetyl-CoA (R00238, EC 2.3.1.16, 2.3.1.9). Catalysed by acetyl-CoA C-acetyltransferase: thlA, bktB (Mal15_48370).
* trans-Anhydromevalonate 5-phosphate <=> Isopentenyl phosphate. trans-Anhydromevalonate 5-phosphate <=> Isopentenyl phosphate + CO2 (R12895, EC 4.1.1.126). Catalysed by flavin prenyltransferase: Mal15_39910.
* L-Proline <=> L-Prolyl-[pcp]. L-Proline + Peptidyl-carrier protein + ATP <=> L-Prolyl-[pcp] + AMP + Diphosphate (R06746, EC 6.2.1.53). Catalysed by L-proline---[L-prolyl-carrier protein] ligase: grsB (Mal15_54500).
* L-Prolyl-[pcp] <=> Pyrrole-2-carbonyl-[pcp]. L-Prolyl-[pcp] + 2 Electron-transferring flavoprotein <=> Pyrrole-2-carbonyl-[pcp] + 2 Reduced electron-transferring flavoprotein (R06747, EC 1.3.8.14). Catalysed by L-prolyl-PCP dehydrogenase: acdA (Mal15_54510).
* Demethylmenaquinol <=> Menaquinol. Demethylmenaquinol + S-Adenosyl-L-methionine <=> Menaquinol + S-Adenosyl-L-homocysteine (R09736, EC 2.1.1.163). Catalysed by demethylmenaquinone methyltransferase / 2-methoxy-6-polyprenyl-1,4-benzoquinol methylase: ubiE_4 (Mal15_39900).
* 4-Hydroxybenzoate + all-trans-Polyprenyl diphosphate <=> 4-Hydroxy-3-polyprenylbenzoate. all-trans-Polyprenyl diphosphate + 4-Hydroxybenzoate <=> 4-Hydroxy-3-polyprenylbenzoate + Diphosphate (R05000, EC 2.5.1.39). Catalysed by 4-hydroxybenzoate polyprenyltransferase: ubiA (Mal15_39920).
* 4-Hydroxy-3-polyprenylbenzoate <=> 2-Polyprenylphenol. 2-Polyprenylphenol + CO2 <=> 4-Hydroxy-3-polyprenylbenzoate (R04985, EC 4.1.1.98). Catalysed by 4-hydroxy-3-polyprenylbenzoate decarboxylase: Mal15_00310; flavin prenyltransferase: Mal15_39910.
* 2-Methoxy-6-all-trans-polyprenyl-1,4-benzoquinol <=> 5-Methoxy-2-methyl-3-(all-trans-polyprenyl)benzene-1,4-diol. S-Adenosyl-L-methionine + 2-Methoxy-6-all-trans-polyprenyl-1,4-benzoquinol <=> S-Adenosyl-L-homocysteine + 5-Methoxy-2-methyl-3-(all-trans-polyprenyl)benzene-1,4-diol (R09737, EC 2.1.1.201). Catalysed by demethylmenaquinone methyltransferase / 2-methoxy-6-polyprenyl-1,4-benzoquinol methylase: ubiE_4.
* D-Fructose 6-phosphate <=> D-Mannose 6-phosphate. D-Mannose 6-phosphate <=> D-Fructose 6-phosphate (R00772, EC 5.3.1.8). Catalysed by mannose-6-phosphate isomerase: gmuF (Mal15_57080).
* D-Mannose 6-phosphate <=> D-Mannose 1-phosphate (R01818, EC 5.4.2.8). Catalysed by phosphomannomutase: glmM (Mal15_10440).
* D-Mannose 1-phosphate <=> GDP-mannose. GTP + D-Mannose 1-phosphate <=> Diphosphate + GDP-mannose (R00885, EC 2.7.7.13). Catalysed by mannose-1-phosphate guanylyltransferase: manC (Mal15_08410).
* L-Galactose <=> L-Galactono-1,4-lactone. L-Galactose + NAD+ <=> L-Galactono-1,4-lactone + NADH + H+ (R07675, EC 1.1.1.122). Catalysed by D-threo-aldose 1-dehydrogenase: pld1 (Mal15_21330).
* Isopenicillin N <=> Penicillin N (R04147, EC 5.1.1.17). Catalysed by isopenicillin-N epimerase: cefD_2 (Mal15_34460).
* Tetracycline <=> Chlortetracycline. Tetracycline + FADH2 + Cl- + Oxygen + H+ <=> Chlortetracycline + FAD + 2 H2O (R11478, EC 1.14.19.49). Catalysed by tetracycline 7-halogenase / FADH2 O2-dependent halogenase: Mal15_37510.
* Uroporphyrinogen III <=> Precorrin 2. 2 S-Adenosyl-L-methionine + Uroporphyrinogen III <=> 2 S-Adenosyl-L-homocysteine + Precorrin 2 (R03194, EC 2.1.1.107). Catalysed by uroporphyrinogen III methyltransferase / synthase: nasF.
* Anthraniloyl-CoA <=> 2-Methylquinolin-4-ol. Anthraniloyl-CoA + 2 Malonyl-CoA <=> 2-Methylquinolin-4-ol + 3 CO2 + 3 CoA (R12049, EC 2.3.1.-). Catalysed by acyl carrier protein: acpP_1 (Mal15_03900), acpP_2 (Mal15_09570), acpP_3 (Mal15_52810).
* Indoleglycerol phosphate <=> Indole. Indoleglycerol phosphate <=> Indole + D-Glyceraldehyde 3-phosphate (R02340, EC 4.2.1.20). Catalysed by tryptophan synthase alpha chain: trpA; tryptophan synthase beta chain: trpB.
* L-Methionine <=> S-Adenosyl-L-methionine. Orthophosphate + Diphosphate + S-Adenosyl-L-methionine <=> ATP + L-Methionine + H2O (R00177, EC 2.5.1.6). Catalysed by S-adenosylmethionine synthetase: metK (Mal15_01050).
* O-Phospho-L-serine <=> N-[(2S)-2-Amino-2-carboxyethyl]-L-glutamate. O-Phospho-L-serine + L-Glutamate <=> N-[(2S)-2-Amino-2-carboxyethyl]-L-glutamate + Orthophosphate (R11705, EC 2.5.1.140). Catalysed by N-(2-amino-2-carboxyethyl)-L-glutamate synthase: sbnA (Mal15_45420).
* Monodechloroaminopyrrolnitrin <=> Aminopyrrolnitrin. Monodechloroaminopyrrolnitrin + FADH2 + Cl- + Oxygen + H+ <=> Aminopyrrolnitrin + FAD + 2 H2O (R11106, EC 1.14.19.-). Catalysed by tetracycline 7-halogenase / FADH2 O2-dependent halogenase: Mal15_37510.
* Fe-coproporphyrin III <=> Heme. Fe-coproporphyrin III + 2 Hydrogen peroxide <=> Heme + 2 CO2 + 4 H2O (R11522, EC 1.3.98.5). Catalysed by hydrogen peroxide-dependent heme synthase: Mal15_08820.
* L-Arogenate <=> L-Phenylalanine. L-Arogenate <=> L-Phenylalanine + H2O + CO2 (R00691, EC 4.2.1.51). Catalysed by chorismate mutase / prephenate dehydratase: pheA.
* L-Histidine => Hercynine. L-Histidine + 3 S-Adenosyl-L-methionine + H+ <=> Hercynine + 3 S-Adenosyl-L-homocysteine (R01169, EC 2.1.1.44). Catalysed by L-histidine Nalpha-methyltransferase: egtD (Mal15_28910).
* trans,trans-Farnesyl diphosphate <=> di-trans,poly-cis-Undecaprenyl diphosphate. trans,trans-Farnesyl diphosphate + 8 Isopentenyl diphosphate <=> di-trans,poly-cis-Undecaprenyl diphosphate + 8 Diphosphate (R06447, EC 2.5.1.31). Catalysed by undecaprenyl diphosphate synthase: Mal15_26280.
* trans,trans-Farnesyl diphosphate <=> all-trans-Octaprenyl diphosphate. trans,trans-Farnesyl diphosphate + 5 Isopentenyl diphosphate <=> all-trans-Octaprenyl diphosphate + 5 Diphosphate (R09248, EC 2.5.1.90). Catalysed by octaprenyl-diphosphate synthase: ispB (Mal15_48930).
* Acyl-carrier protein + Malonyl-CoA <=> Malonyl-[acyl-carrier protein]. Malonyl-CoA + Acyl-carrier protein <=> CoA + Malonyl-[acyl-carrier protein] (R01626, EC 2.3.1.39). Catalysed by [acyl-carrier-protein] S-malonyltransferase: fabD (Mal15_03880).
* Acetyl-CoA <=> Malonyl-CoA. ATP + Acetyl-CoA + HCO3- <=> ADP + Orthophosphate + Malonyl-CoA (R00742, EC 6.4.1.2). Catalysed by acetyl-CoA carboxylase, biotin carboxylase subunit: accC (Mal15_41310); acetyl-CoA carboxylase carboxyl transferase subunit alpha: accA (Mal15_62000); acetyl-CoA carboxylase carboxyl transferase subunit beta: accD (Mal15_69400); acetyl-CoA carboxylase biotin carboxyl carrier protein: accB (Mal15_41320).
* Acetaldehyde <=> Acetate. Acetaldehyde + NAD+ + H2O <=> Acetate + NADH + H+ (R00710, EC 1.2.1.3). Catalysed by aldehyde dehydrogenase (NAD+): puuC (Mal15_11260), amnC_1 (Mal15_15970).
* Acetate <=> Acetyl-CoA. ATP + Acetate + CoA <=> AMP + Diphosphate + Acetyl-CoA (R00235, EC 6.2.1.1). Catalysed by acetyl-CoA synthetase: acsA_1 (Mal15_31340).
* Propanoyl-CoA + Acetyl-CoA <=> 2-Methylacetoacetyl-CoA. Propanoyl-CoA + Acetyl-CoA <=> CoA + 2-Methylacetoacetyl-CoA (R00927, EC 2.3.1.16). Catalysed by acetyl-CoA acyltransferase: thlA.
* Malonyl-CoA <=> Dodecanoyl-[acyl-carrier protein]. Malonyl-CoA + Acetyl-CoA <=> Dodecanoyl-[acyl-carrier protein] (R11671). Catalysed by 3-oxoacyl-[acyl-carrier protein] reductase: fabG_1 (Mal15_03890), fabG_3 (Mal15_33730), fabG_6 (Mal15_48350); enoyl-[acyl-carrier protein] reductase I: fabI_1 (Mal15_40010), fabI_2 (Mal15_52000); [acyl-carrier-protein] S-malonyltransferase: fabD.
* L-Aspartate <=> Oxaloacetate. L-Aspartate + 2-Oxoglutarate <=> Oxaloacetate + L-Glutamate (R00355, EC 2.6.1.1). Catalysed by aspartate aminotransferase: aspC_1.
* Oxaloacetate <=> Phosphoenolpyruvate. ATP + Oxaloacetate <=> ADP + Phosphoenolpyruvate + CO2 (R00341, EC 4.1.1.49). Catalysed by phosphoenolpyruvate carboxykinase (ATP): pckA (Mal15_04820).
* Pyruvate <=> Phosphoenolpyruvate. ATP + Pyruvate + H2O <=> AMP + Phosphoenolpyruvate + Orthophosphate (R00199, EC 2.7.9.2). Catalysed by pyruvate, water dikinase: ppsA (Mal15_58390).
* Pyruvate <=> Phosphoenolpyruvate. ATP + Pyruvate <=> ADP + Phosphoenolpyruvate (R00200, EC 2.7.1.40). Catalysed by pyruvate kinase: pyk_1 (Mal15_47820), pyk_2 (Mal15_66030).
* Pyruvate <=> Acetyl-CoA. Pyruvate + CoA + NAD+ <=> Acetyl-CoA + CO2 + NADH + H+ (R00209, EC 1.2.1.104). Catalysed by pyruvate dehydrogenase E1 component: aceE_1 (Mal15_18710), aceE_2 (Mal15_33740); dihydrolipoyl dehydrogenase: lpd_1, lpdA; pyruvate dehydrogenase E2 component (dihydrolipoyllysine-residue acetyltransferase): pdhC_1 (Mal15_33750), pdhC_2 (Mal15_56490).
* Pyruvate <=> Acetyl-CoA. 2 Reduced ferredoxin + Acetyl-CoA + CO2 + 2 H+ <=> 2 Oxidized ferredoxin + Pyruvate + CoA (R01196, EC 1.2.7.1, 1.2.7.11). Catalysed by 2-oxoglutarate/2-oxoacid ferredoxin oxidoreductase subunit alpha: korA (Mal15_26340); 2-oxoglutarate/2-oxoacid ferredoxin oxidoreductase subunit beta: korB (Mal15_26350); pyruvate-ferredoxin/flavodoxin oxidoreductase: nifJ (Mal15_42790).
* 4-Coumarate <=> 4-Hydroxystyrene. 4-Coumarate <=> 4-Hydroxystyrene + CO2 (R02952, EC 4.1.1.102). Catalysed by flavin prenyltransferase: Mal15_39910.
* Sinapyl alcohol <=> Syringyl lignin (R03919, EC 1.11.1.21). Catalysed by catalase-peroxidase: katG_1 (Mal15_28360), katG_2 (Mal15_48790).
* L-Tyrosine <=> 3-(4-Hydroxyphenyl)pyruvate. L-Tyrosine + 2-Oxoglutarate <=> 3-(4-Hydroxyphenyl)pyruvate + L-Glutamate (R00734, EC 2.6.1.1, 2.6.1.9). Catalysed by aspartate aminotransferase: aspC_1; histidinol-phosphate aminotransferase: hisC.
* Coniferyl alcohol <=> Guaiacyl lignin (R02596, EC 1.11.1.21). Catalysed by catalase-peroxidase: katG_1, katG_2.
* 4-Coumaryl alcohol <=> p-Hydroxyphenyl lignin (R04007, EC 1.11.1.21). Catalysed by catalase-peroxidase: katG_1, katG_2.
* Dimethylallyl diphosphate <=> tRNA containing 6-isopentenyladenosine. Dimethylallyl diphosphate + tRNA adenine <=> Diphosphate + tRNA containing 6-isopentenyladenosine (R01122, EC 2.5.1.75). Catalysed by tRNA dimethylallyltransferase: miaA (Mal15_46590).
* Dimethylallyl diphosphate <=> 1-Hydroxy-2-methyl-2-butenyl 4-diphosphate. Dimethylallyl diphosphate + 2 Oxidized ferredoxin + H2O <=> 1-Hydroxy-2-methyl-2-butenyl 4-diphosphate + 2 Reduced ferredoxin + 2 H+ (R08210, EC 1.17.7.4). Catalysed by 4-hydroxy-3-methylbut-2-en-1-yl diphosphate reductase: ispH.
* Chorismate <=> 3-[(1-Carboxyvinyl)oxy]benzoate. Chorismate <=> 3-[(1-Carboxyvinyl)oxy]benzoate + H2O (R10666, EC 4.2.1.151). Catalysed by chorismate dehydratase: mqnA (Mal15_11990).
* 3-[(1-Carboxyvinyl)oxy]benzoate <=> 6-Amino-6-deoxyfutalosine. S-Adenosyl-L-methionine + 3-[(1-Carboxyvinyl)oxy]benzoate + H2O <=> 6-Amino-6-deoxyfutalosine + L-Methionine + HCO3- (R10667, EC 2.5.1.120). Catalysed by aminodeoxyfutalosine synthase: mqnE_2 (Mal15_39770).
* Dehypoxanthine futalosine <=> Cyclic dehypoxanthine futalosine. Dehypoxanthine futalosine + S-Adenosyl-L-methionine <=> Cyclic dehypoxanthine futalosine + 5'-Deoxyadenosine + L-Methionine (R08588, EC 1.21.98.1). Catalysed by cyclic dehypoxanthinyl futalosine synthase: mqnE_1 (Mal15_11980).
* Cyclic dehypoxanthine futalosine <=> 1,4-Dihydroxy-6-naphthoate. Cyclic dehypoxanthine futalosine <=> 1,4-Dihydroxy-6-naphthoate + Glycerone (R08589, EC 4.1.99.29). Catalysed by 5,8-dihydroxy-2-naphthoate synthase: mqnD (Mal15_09070).
* Menaquinone <=> Menaquinol. Menaquinone + H+ + NADH <=> Menaquinol + NAD+ (R02964, EC 1.6.5.2). Catalysed by NAD(P)H dehydrogenase (quinone): pnpB (Mal15_18520); NAD(P)H dehydrogenase (quinone): qorB (Mal15_69110).
* 6-Amino-6-deoxyfutalosine <=> Futalosine. 6-Amino-6-deoxyfutalosine + H2O <=> Futalosine + Ammonia (R10695, EC 3.5.4.40). Catalysed by aminodeoxyfutalosine deaminase: Mal15_52980.
* Futalosine <=> Dehypoxanthine futalosine. Futalosine + H2O <=> Dehypoxanthine futalosine + Hypoxanthine (R08587, EC 3.2.2.26). Catalysed by futalosine hydrolase: mqnB (Mal15_09060).
* Phylloquinol <=> Phylloquinone. Phylloquinone + NADH + H+ <=> Phylloquinol + NAD+ (R03816, EC 1.6.5.2). Catalysed by NAD(P)H dehydrogenase (quinone): pnpB; NAD(P)H dehydrogenase (quinone): qorB.
* L-Valine <=> 3-Methyl-2-oxobutanoic acid. L-Valine + Pyruvate <=> 3-Methyl-2-oxobutanoic acid + L-Alanine (R01215, EC 2.6.1.66). Catalysed by valine--pyruvate aminotransferase: avtA (Mal15_52490).
* 2-Oxoglutarate <=> Succinyl-CoA. 2 Reduced ferredoxin + Succinyl-CoA + CO2 + 2 H+ <=> 2 Oxidized ferredoxin + 2-Oxoglutarate + CoA (R01197, EC 1.2.7.11, 1.2.7.3). Catalysed by 2-oxoglutarate/2-oxoacid ferredoxin oxidoreductase subunit alpha: korA; 2-oxoglutarate/2-oxoacid ferredoxin oxidoreductase subunit beta: korB.
* 2-Oxoglutarate <=> Succinyl-CoA. 2-Oxoglutarate + CoA + NAD+ <=> Succinyl-CoA + CO2 + NADH + H+ (R08549, EC 1.2.1.105). Catalysed by 2-oxoglutarate dehydrogenase E1 component: sucA (Mal15_14890); dihydrolipoyl dehydrogenase: lpd_1, lpdA; 2-oxoglutarate dehydrogenase E2 component (dihydrolipoamide succinyltransferase): sucB (Mal15_01210).
* L-Glutamate <=> 2-Oxoglutarate. 2 L-Glutamate + NADP+ <=> L-Glutamine + 2-Oxoglutarate + NADPH + H+ (R00114, EC 1.4.1.13). Catalysed by glutamate synthase (NADPH) large chain: gltB_2 (Mal15_32640); glutamate synthase (NADPH) small chain: gltB_1 (Mal15_32630), preT (Mal15_46990), gltD (Mal15_60480).
* L-Glutamate <=> L-Glutamyl 5-phosphate. ATP + L-Glutamate <=> ADP + L-Glutamyl 5-phosphate (R00239, EC 2.7.2.11). Catalysed by glutamate 5-kinase: proB (Mal15_53460).
* L-Glutamate <=> N-Acetyl-L-glutamate. Acetyl-CoA + L-Glutamate <=> CoA + N-Acetyl-L-glutamate (R00259, EC 2.3.1.1). Catalysed by amino-acid N-acetyltransferase: Mal15_48880; glutamate N-acetyltransferase / amino-acid N-acetyltransferase: argJ (Mal15_33540).
* N-Acetyl-L-glutamate <=> N-Acetyl-L-glutamate 5-phosphate. ATP + N-Acetyl-L-glutamate <=> ADP + N-Acetyl-L-glutamate 5-phosphate (R02649, EC 2.7.2.8). Catalysed by acetylglutamate kinase: argB (Mal15_01230).
* Uroporphyrinogen I <=> Coproporphyrinogen I. Uroporphyrinogen I <=> Coproporphyrinogen I + 4 CO2 (R04972, EC 4.1.1.37). Catalysed by uroporphyrinogen decarboxylase: hemE.
* Coproporphyrinogen III <=> Coproporphyrin III. Coproporphyrinogen III + 3 Oxygen <=> Coproporphyrin III + 3 Hydrogen peroxide (R04178, EC 1.3.3.15). Catalysed by protoporphyrinogen/coproporphyrinogen III oxidase: hemY_2.
* Protoporphyrin <=> Magnesium protoporphyrin. ATP + Protoporphyrin + Magnesium cation + H2O <=> ADP + Orthophosphate + Magnesium protoporphyrin + 2 H+ (R03877, EC 6.6.1.1). Catalysed by magnesium chelatase subunit I: Mal15_66350.
* Heme <=> Heme O. Heme + H2O + trans,trans-Farnesyl diphosphate <=> Heme O + Diphosphate (R07411, EC 2.5.1.141). Catalysed by heme o synthase: cyoE (Mal15_61400).
* Heme O <=> Heme A. Heme O + H2O + 2 Acceptor <=> Heme A + 2 Reduced acceptor (R07412, EC 1.17.99.9). Catalysed by heme a synthase: ctaA (Mal15_61410).
* 3-Phospho-D-glycerate <=> 3-Phospho-D-glyceroyl phosphate. ATP + 3-Phospho-D-glycerate <=> ADP + 3-Phospho-D-glyceroyl phosphate (R01512, EC 2.7.2.3). Catalysed by phosphoglycerate kinase: pgk (Mal15_03330).
* 3-Phospho-D-glycerate <=> 3-Phosphonooxypyruvate. 3-Phospho-D-glycerate + NAD+ <=> 3-Phosphonooxypyruvate + NADH + H+ (R01513, EC 1.1.1.95). Catalysed by D-3-phosphoglycerate dehydrogenase / 2-oxoglutarate reductase: serA (Mal15_61920).
* L-Serine <=> Pyruvate. L-Serine <=> Pyruvate + Ammonia (R00220, EC 4.3.1.17, 4.3.1.19). Catalysed by L-serine dehydratase: sdaA (Mal15_28320); threonine dehydratase: tdcB (Mal15_59220).
* O-Phospho-L-serine <=> 3-Phosphonooxypyruvate. O-Phospho-L-serine + 2-Oxoglutarate <=> 3-Phosphonooxypyruvate + L-Glutamate (R04173, EC 2.6.1.52). Catalysed by phosphoserine aminotransferase: serC (Mal15_61910).
* L-Homocysteine <=> L-Methionine. 5-Methyltetrahydrofolate + L-Homocysteine <=> Tetrahydrofolate + L-Methionine (R00946, EC 2.1.1.13). Catalysed by 5-methyltetrahydrofolate--homocysteine methyltransferase: metH_2 (Mal15_18370), metH_3 (Mal15_66640).
* 2-(2'-Methylthio)ethylmalic acid <=> 3-(2'-Methylthio)ethylmalic acid (R08620, EC 4.2.1.170). Catalysed by 3-isopropylmalate/(R)-2-methylmalate dehydratase large subunit: leuC.
* 2-Oxo-5-methylthiopentanoic acid <=> Homomethionine. 2-Oxo-5-methylthiopentanoic acid + L-Amino acid <=> Homomethionine + 2-Oxo acid (R08622, EC 2.6.1.-). Catalysed by branched-chain amino acid aminotransferase: ilvE, dat.
* D-Glycerate <=> 2-Phospho-D-glycerate. D-Glycerate + ATP <=> 2-Phospho-D-glycerate + ADP (R08572, EC 2.7.1.165). Catalysed by glycerate 2-kinase: garK (Mal15_14230).
* 2-Phospho-D-glycerate <=> Phosphoenolpyruvate. 2-Phospho-D-glycerate <=> Phosphoenolpyruvate + H2O (R00658, EC 4.2.1.11). Catalysed by enolase 1/2/3: eno (Mal15_27660).
* 2-Phospho-D-glycerate <=> 3-Phospho-D-glycerate (R01518, EC 5.4.2.12). Catalysed by 2,3-bisphosphoglycerate-independent phosphoglycerate mutase: gpmI (Mal15_22520); 2,3-bisphosphoglycerate-independent phosphoglycerate mutase: Mal15_20760.
* Ammonia <=> L-Glutamine. L-Glutamine + H2O <=> L-Glutamate + Ammonia (R00256, EC 3.5.1.2, 6.3.5.5). Catalysed by carbamoyl-phosphate synthase large subunit: carB; carbamoyl-phosphate synthase small subunit: carA; phosphoribosylformylglycinamidine synthase subunit PurQ / glutaminase: purQ (Mal15_03210).
* L-Proline <=> (S)-1-Pyrroline-5-carboxylate. L-Proline + NAD+ <=> (S)-1-Pyrroline-5-carboxylate + NADH + H+ (R01248, EC 1.5.1.2). Catalysed by pyrroline-5-carboxylate reductase: proC (Mal15_01220).
* L-Proline <=> (S)-1-Pyrroline-5-carboxylate. L-Proline + NADP+ <=> (S)-1-Pyrroline-5-carboxylate + NADPH + H+ (R01251, EC 1.5.1.2). Catalysed by pyrroline-5-carboxylate reductase: proC.
* L-Proline <=> (S)-1-Pyrroline-5-carboxylate. L-Proline + Quinone <=> (S)-1-Pyrroline-5-carboxylate + Hydroquinone (R01253, EC 1.5.5.2). Catalysed by RHH-type transcriptional regulator, proline utilization regulon repressor / proline dehydrogenase / delta 1-pyrroline-5-carboxylate dehydrogenase: rocA1 (Mal15_07140).
* ATP + Glycerol <=> ADP + sn-Glycerol 3-phosphate (R00847, EC 2.7.1.30). Catalysed by glycerol kinase: glpK (Mal15_24350).

The pathway described above: Biosynthesis of secondary metabolites - Stieleria maiorica
KEGG pathway smam01110
